A KEGG organism pathway
Organism: Rhodococcus sp. WAY2 (Prokaryotes > Bacteria > Actinomycetota > Rhodococcus)
Genes are placed on KEGG's reference pathway by orthology. The organism may not use every step.
Only part of this genome's gene assignments is listed here. (part 1 of 2)

Reaction sequence 1
1. Benzoate <=> (1R,6S)-1,6-Dihydroxycyclohexa-2,4-diene-1-carboxylate. Benzoate + NADH + H+ + Oxygen <=> (1R,6S)-1,6-Dihydroxycyclohexa-2,4-diene-1-carboxylate + NAD+ (R05621, EC 1.14.12.10). Catalysed by benzoate/toluate 1,2-dioxygenase subunit alpha: benA (GFS60_03952); benzoate/toluate 1,2-dioxygenase subunit beta: benB (GFS60_03951); benzoate/toluate 1,2-dioxygenase reductase component: benC (GFS60_03950).
2. (1R,6S)-1,6-Dihydroxycyclohexa-2,4-diene-1-carboxylate <=> Catechol. (1R,6S)-1,6-Dihydroxycyclohexa-2,4-diene-1-carboxylate + NAD+ <=> Catechol + NADH + CO2 + H+ (R00813, EC 1.3.1.25). Catalysed by dihydroxycyclohexadiene carboxylate dehydrogenase: benD (GFS60_03949).
3. New starting compound: Toluate <=> cis-1,2-Dihydroxy-4-methylcyclohexa-3,5-diene-1-carboxylate. Toluate + Oxygen + NADH + H+ <=> cis-1,2-Dihydroxy-4-methylcyclohexa-3,5-diene-1-carboxylate + NAD+ (R05290, EC 1.14.12.-). Catalysed by benzoate/toluate 1,2-dioxygenase subunit alpha: benA; benzoate/toluate 1,2-dioxygenase subunit beta: benB; benzoate/toluate 1,2-dioxygenase reductase component: benC.
4. cis-1,2-Dihydroxy-4-methylcyclohexa-3,5-diene-1-carboxylate <=> 4-Methylcatechol. cis-1,2-Dihydroxy-4-methylcyclohexa-3,5-diene-1-carboxylate + NAD+ <=> 4-Methylcatechol + CO2 + NADH + H+ (R05292, EC 1.3.1.67). Catalysed by dihydroxycyclohexadiene carboxylate dehydrogenase: benD.
5. New starting compound: o-Toluate <=> 1,2-Dihydroxy-6-methylcyclohexa-3,5-dienecarboxylate. o-Toluate + Oxygen + NADH + H+ <=> 1,2-Dihydroxy-6-methylcyclohexa-3,5-dienecarboxylate + NAD+ (R05428, EC 1.14.12.-). Catalysed by benzoate/toluate 1,2-dioxygenase subunit alpha: benA; benzoate/toluate 1,2-dioxygenase subunit beta: benB; benzoate/toluate 1,2-dioxygenase reductase component: benC.
6. 1,2-Dihydroxy-6-methylcyclohexa-3,5-dienecarboxylate <=> 2,3-Dihydroxytoluene. 1,2-Dihydroxy-6-methylcyclohexa-3,5-dienecarboxylate + NAD+ <=> 2,3-Dihydroxytoluene + NADH + CO2 + H+ (R05314, EC 1.3.1.68). Catalysed by dihydroxycyclohexadiene carboxylate dehydrogenase: benD.
7. New starting compound: m-Methylbenzoate <=> 1,6-Dihydroxy-5-methylcyclohexa-2,4-dienecarboxylate. m-Methylbenzoate + NADH + Oxygen + H+ <=> 1,6-Dihydroxy-5-methylcyclohexa-2,4-dienecarboxylate + NAD+ (R05665, EC 1.14.12.-). Catalysed by benzoate/toluate 1,2-dioxygenase subunit alpha: benA; benzoate/toluate 1,2-dioxygenase subunit beta: benB; benzoate/toluate 1,2-dioxygenase reductase component: benC.
8. 1,6-Dihydroxy-5-methylcyclohexa-2,4-dienecarboxylate <=> 2,3-Dihydroxytoluene. 1,6-Dihydroxy-5-methylcyclohexa-2,4-dienecarboxylate + NAD+ <=> 2,3-Dihydroxytoluene + CO2 + NADH + H+ (R05309, EC 1.3.1.-). Catalysed by dihydroxycyclohexadiene carboxylate dehydrogenase: benD.

Reaction sequence 2
1. L-Aspartate <=> 4-Phospho-L-aspartate. ATP + L-Aspartate <=> ADP + 4-Phospho-L-aspartate (R00480, EC 2.7.2.4). Catalysed by aspartate kinase: lysC (GFS60_00655).
2. 4-Phospho-L-aspartate <=> L-Aspartate 4-semialdehyde. L-Aspartate 4-semialdehyde + Orthophosphate + NADP+ <=> 4-Phospho-L-aspartate + NADPH + H+ (R02291, EC 1.2.1.11). Catalysed by aspartate-semialdehyde dehydrogenase: asd (GFS60_00656).
3. L-Aspartate 4-semialdehyde <=> L-2,4-Diaminobutanoate. L-Glutamate + L-Aspartate 4-semialdehyde <=> 2-Oxoglutarate + L-2,4-Diaminobutanoate (R06977, EC 2.6.1.76). Catalysed by diaminobutyrate-2-oxoglutarate transaminase: ectB (GFS60_02441), GFS60_06380.
4. L-2,4-Diaminobutanoate <=> N(gamma)-Acetyldiaminobutyrate. L-2,4-Diaminobutanoate + Acetyl-CoA <=> N(gamma)-Acetyldiaminobutyrate + CoA (R06978, EC 2.3.1.178). Catalysed by L-2,4-diaminobutyric acid acetyltransferase: ectA (GFS60_02442).
5. N(gamma)-Acetyldiaminobutyrate <=> Ectoine. N(gamma)-Acetyldiaminobutyrate <=> H2O + Ectoine (R06979, EC 4.2.1.108). Catalysed by L-ectoine synthase: ectC (GFS60_02440).

Reaction sequence 3
1. beta-D-Glucose 6-phosphate <=> D-Glucono-1,5-lactone 6-phosphate. beta-D-Glucose 6-phosphate + NADP+ <=> D-Glucono-1,5-lactone 6-phosphate + NADPH + H+ (R02736, EC 1.1.1.363, 1.1.1.49). Catalysed by glucose-6-phosphate 1-dehydrogenase: zwf (GFS60_03309), zwf (GFS60_03966), zwf (GFS60_04892), zwf4 (GFS60_06075). Alternatively: beta-D-Glucose 6-phosphate + NAD+ <=> D-Glucono-1,5-lactone 6-phosphate + NADH + H+ (R10907, EC 1.1.1.363). Catalysed by glucose-6-phosphate 1-dehydrogenase: zwf, zwf4.
2. D-Glucono-1,5-lactone 6-phosphate <=> 6-Phospho-D-gluconate. D-Glucono-1,5-lactone 6-phosphate + H2O <=> 6-Phospho-D-gluconate (R02035, EC 3.1.1.31). Catalysed by 6-phosphogluconolactonase: pgl (GFS60_03311), pgl (GFS60_06541).
3. 6-Phospho-D-gluconate <=> D-Ribulose 5-phosphate. 6-Phospho-D-gluconate + NADP+ <=> D-Ribulose 5-phosphate + CO2 + NADPH + H+ (R01528, EC 1.1.1.44). Catalysed by 6-phosphogluconate dehydrogenase: gnd1 (GFS60_00003), gnd (GFS60_00209), gnd3 (GFS60_03201), gnd4 (GFS60_06074), gnd (GFS60_06553). Alternatively: 6-Phospho-D-gluconate + NAD+ <=> D-Ribulose 5-phosphate + CO2 + NADH + H+ (R10221, EC 1.1.1.343). Catalysed by 6-phosphogluconate dehydrogenase: gnd1, gnd, gnd3, gnd4.

Reaction sequence 4
1. beta-D-Glucose 6-phosphate <=> D-Glucono-1,5-lactone 6-phosphate. Reaction R02736 (zwf, zwf4), as in step 1 of reaction sequence 3.
2. D-Glucono-1,5-lactone 6-phosphate <=> 6-Phospho-D-gluconate. Reaction R02035 (pgl), as in step 2 of reaction sequence 3.
3. 6-Phospho-D-gluconate <=> 2-Dehydro-3-deoxy-6-phospho-D-gluconate. 6-Phospho-D-gluconate <=> 2-Dehydro-3-deoxy-6-phospho-D-gluconate + H2O (R02036, EC 4.2.1.12). Catalysed by phosphogluconate dehydratase: edd (GFS60_03967).
4. 2-Dehydro-3-deoxy-6-phospho-D-gluconate <=> D-Glyceraldehyde 3-phosphate + Pyruvate (R05605, EC 4.1.2.14). Catalysed by 2-dehydro-3-deoxyphosphogluconate aldolase / (4S)-4-hydroxy-2-oxoglutarate aldolase: eda (GFS60_03968).

Reaction sequence 5
1. Catechol <=> cis,cis-Muconate. Catechol + Oxygen <=> cis,cis-Muconate (R00817, EC 1.13.11.1). Catalysed by catechol 1,2-dioxygenase: catA (GFS60_03790), catA (GFS60_03962).
2. cis,cis-Muconate <=> (S)-5-Oxo-2,5-dihydrofuran-2-acetate (R06989, EC 5.5.1.1). Catalysed by muconate cycloisomerase: catB (GFS60_03963).
3. (S)-5-Oxo-2,5-dihydrofuran-2-acetate <=> 2-Oxo-2,3-dihydrofuran-5-acetate (R06990, EC 5.3.3.4). Catalysed by muconolactone D-isomerase: catC (GFS60_03964).
4. 2-Oxo-2,3-dihydrofuran-5-acetate <=> 3-Oxoadipate. 2-Oxo-2,3-dihydrofuran-5-acetate + H2O <=> 3-Oxoadipate (R02991, EC 3.1.1.24). Catalysed by 3-oxoadipate enol-lactonase / 4-carboxymuconolactone decarboxylase: pcaC (GFS60_02412).

Reaction sequence 6 (genes listed for only part of it)
1. Sulfate <=> Adenylyl sulfate. ATP + Sulfate <=> Diphosphate + Adenylyl sulfate (R00529, EC 2.7.7.4). Catalysed by bifunctional enzyme CysN/CysC: cysN (GFS60_02264), cysN (GFS60_02481); sulfate adenylyltransferase subunit 1: cysN (GFS60_02486); sulfate adenylyltransferase subunit 2: cysD (GFS60_02263), cysD (GFS60_02482), cysD (GFS60_02487).
2. Adenylyl sulfate <=> 3'-Phosphoadenylyl sulfate. ATP + Adenylyl sulfate <=> ADP + 3'-Phosphoadenylyl sulfate (R00509, EC 2.7.1.25). Catalysed by bifunctional enzyme CysN/CysC: cysN.
3. 3'-Phosphoadenylyl sulfate <=> Sulfite. Thioredoxin + 3'-Phosphoadenylyl sulfate <=> Thioredoxin disulfide + Sulfite + Adenosine 3',5'-bisphosphate (R02021, EC 1.8.4.8). Catalysed by phosphoadenosine phosphosulfate reductase: GFS60_06458, GFS60_07198.
4. Sulfite <=> Hydrogen sulfide. Reaction R00858 or R00859.

Reaction sequence 7 (genes listed for only part of it)
1. D-Ribulose 5-phosphate + Formaldehyde <=> D-arabino-Hex-3-ulose 6-phosphate. Reaction R05338.
2. D-arabino-Hex-3-ulose 6-phosphate <=> D-Fructose 6-phosphate. Reaction R05339.
3. D-Fructose 6-phosphate <=> D-Fructose 1,6-bisphosphate. ATP + D-Fructose 6-phosphate <=> ADP + D-Fructose 1,6-bisphosphate (R00756, EC 2.7.1.11). Catalysed by ATP-dependent phosphofructokinase / diphosphate-dependent phosphofructokinase: pfkA (GFS60_05687).
4. D-Fructose 1,6-bisphosphate <=> D-Glyceraldehyde 3-phosphate. D-Fructose 1,6-bisphosphate <=> Glycerone phosphate + D-Glyceraldehyde 3-phosphate (R01068, EC 4.1.2.13). Catalysed by fructose-bisphosphate aldolase, class II: fba (GFS60_04763).

Reaction sequence 8
1. Acetyl-CoA <=> Acetyl phosphate. Acetyl-CoA + Orthophosphate <=> CoA + Acetyl phosphate (R00230, EC 2.3.1.8). Catalysed by phosphate acetyltransferase: pta (GFS60_01551).
2. Acetyl phosphate <=> Acetate. ATP + Acetate <=> ADP + Acetyl phosphate (R00315, EC 2.7.2.1). Catalysed by acetate kinase: ackA (GFS60_01552).

Reaction sequence 9
1. Phosphoenolpyruvate + CO2 <=> Oxaloacetate. Orthophosphate + Oxaloacetate <=> H2O + Phosphoenolpyruvate + CO2 (R00345, EC 4.1.1.31). Catalysed by phosphoenolpyruvate carboxylase: ppc (GFS60_03312).
2. Oxaloacetate <=> (S)-Malate. (S)-Malate + NAD+ <=> Oxaloacetate + NADH + H+ (R00342, EC 1.1.1.37). Catalysed by malate dehydrogenase: mdh (GFS60_04565).

Reaction sequence 10 (genes listed for only part of it)
1. beta-D-Glucose 6-phosphate <=> D-Glucono-1,5-lactone 6-phosphate. Reaction R02736 (zwf, zwf4), as in step 1 of reaction sequence 3. Alternatively: Reaction R10907 (zwf, zwf4), as in step 1 of reaction sequence 3.
2. D-Glucono-1,5-lactone 6-phosphate <=> 6-Phospho-D-gluconate. Reaction R02035 (pgl), as in step 2 of reaction sequence 3.
3. 6-Phospho-D-gluconate <=> D-Ribulose 5-phosphate. Reaction R01528 (gnd1, gnd, gnd3, gnd4), as in step 3 of reaction sequence 3. Alternatively: Reaction R10221 (gnd1, gnd, gnd3, gnd4), as in step 3 of reaction sequence 3.
4. D-Ribulose 5-phosphate <=> D-Xylulose 5-phosphate. Reaction R01529.
5. From the product of step 3: D-Ribulose 5-phosphate <=> D-Ribose 5-phosphate. D-Ribose 5-phosphate <=> D-Ribulose 5-phosphate (R01056, EC 5.3.1.6). Catalysed by ribose 5-phosphate isomerase B: rpiB (GFS60_02389).
6. D-Ribose 5-phosphate + D-Xylulose 5-phosphate <=> Sedoheptulose 7-phosphate + D-Glyceraldehyde 3-phosphate. Reaction R01641.
7. Sedoheptulose 7-phosphate + D-Glyceraldehyde 3-phosphate <=> D-Erythrose 4-phosphate + D-Fructose 6-phosphate (R08575, EC 2.2.1.2). Catalysed by transaldolase: tal (GFS60_03308), tal (GFS60_06558).
8. D-Erythrose 4-phosphate + D-Xylulose 5-phosphate <=> D-Fructose 6-phosphate + D-Glyceraldehyde 3-phosphate. Reaction R01067.
9. D-Fructose 6-phosphate <=> alpha-D-Glucose 6-phosphate. alpha-D-Glucose 6-phosphate <=> D-Fructose 6-phosphate (R13199, EC 5.3.1.9). Catalysed by glucose-6-phosphate isomerase: pgi (GFS60_00211), pgi (GFS60_04793).
10. alpha-D-Glucose 6-phosphate <=> beta-D-Glucose 6-phosphate (R02739, EC 5.3.1.9). Catalysed by glucose-6-phosphate isomerase: pgi.

Reaction sequence 11 (genes listed for only part of it)
1. Acetyl-CoA <=> Pyruvate. 2 Reduced ferredoxin + Acetyl-CoA + CO2 + 2 H+ <=> 2 Oxidized ferredoxin + Pyruvate + CoA (R01196, EC 1.2.7.11). Catalysed by 2-oxoglutarate/2-oxoacid ferredoxin oxidoreductase subunit alpha: korA (GFS60_03946); 2-oxoglutarate/2-oxoacid ferredoxin oxidoreductase subunit beta: korB (GFS60_03947).
2. Pyruvate <=> Phosphoenolpyruvate. Reaction R00199 or R00206.
3. Phosphoenolpyruvate <=> Oxaloacetate. Reaction R00345 (ppc), as in step 1 of reaction sequence 9.
  Alternative to steps 2-3: Pyruvate <=> Oxaloacetate. ATP + Pyruvate + HCO3- <=> ADP + Orthophosphate + Oxaloacetate (R00344, EC 6.4.1.1). Catalysed by pyruvate carboxylase: pyc (GFS60_05727).
4. Oxaloacetate <=> (S)-Malate. Reaction R00342 (mdh), as in step 2 of reaction sequence 9.
5. (S)-Malate <=> Fumarate. (S)-Malate <=> Fumarate + H2O (R01082, EC 4.2.1.2). Catalysed by fumarate hydratase, class I: fumB (GFS60_05129).
6. Fumarate <=> Succinate. Quinone + Succinate <=> Hydroquinone + Fumarate (R02164, EC 1.3.5.1). Catalysed by succinate dehydrogenase flavoprotein subunit: sdhA (GFS60_02720), sdhA (GFS60_05455); succinate dehydrogenase iron-sulfur subunit: sdhB (GFS60_02721), sdhB (GFS60_05454).
7. Succinate <=> Succinyl-CoA. ATP + Succinate + CoA <=> ADP + Orthophosphate + Succinyl-CoA (R00405, EC 6.2.1.5). Catalysed by succinyl-CoA synthetase alpha subunit: sucD (GFS60_04802); succinyl-CoA synthetase beta subunit: sucC (GFS60_04801).
8. Succinyl-CoA <=> 2-Oxoglutarate. 2 Reduced ferredoxin + Succinyl-CoA + CO2 + 2 H+ <=> 2 Oxidized ferredoxin + 2-Oxoglutarate + CoA (R01197, EC 1.2.7.11, 1.2.7.3). Catalysed by 2-oxoglutarate/2-oxoacid ferredoxin oxidoreductase subunit alpha: korA; 2-oxoglutarate/2-oxoacid ferredoxin oxidoreductase subunit beta: korB.
9. 2-Oxoglutarate <=> Isocitrate. Isocitrate + NADP+ <=> 2-Oxoglutarate + CO2 + NADPH + H+ (R00267, EC 1.1.1.42). Catalysed by isocitrate dehydrogenase: icd (GFS60_01452), icd (GFS60_05446).
10. Isocitrate <=> cis-Aconitate. Reaction R01900.
11. cis-Aconitate <=> Citrate. Reaction R01325.
12. Citrate <=> (3S)-Citryl-CoA. Reaction R01322.
13. (3S)-Citryl-CoA <=> Oxaloacetate + Acetyl-CoA. Reaction R00354.

Reaction sequence 12 (genes listed for only part of it)
1. CO2 + D-Ribulose 1,5-bisphosphate <=> 3-Phospho-D-glycerate. Reaction R00024.
2. 3-Phospho-D-glycerate <=> 3-Phospho-D-glyceroyl phosphate. ATP + 3-Phospho-D-glycerate <=> ADP + 3-Phospho-D-glyceroyl phosphate (R01512, EC 2.7.2.3). Catalysed by phosphoglycerate kinase: pgk (GFS60_03315).
3. 3-Phospho-D-glyceroyl phosphate <=> D-Glyceraldehyde 3-phosphate. D-Glyceraldehyde 3-phosphate + Orthophosphate + NAD+ <=> 3-Phospho-D-glyceroyl phosphate + NADH + H+ (R01061, EC 1.2.1.12). Catalysed by glyceraldehyde 3-phosphate dehydrogenase (phosphorylating): gap (GFS60_03316), gap (GFS60_03495).
4. D-Glyceraldehyde 3-phosphate <=> Glycerone phosphate (R01015, EC 5.3.1.1). Catalysed by triosephosphate isomerase (TIM): tpiA (GFS60_03314).
5. D-Glyceraldehyde 3-phosphate + Glycerone phosphate <=> D-Fructose 1,6-bisphosphate. Reaction R01068 (fba), as in step 4 of reaction sequence 7.
6. D-Fructose 1,6-bisphosphate <=> D-Fructose 6-phosphate. D-Fructose 1,6-bisphosphate + H2O <=> D-Fructose 6-phosphate + Orthophosphate (R00762, EC 3.1.3.11). Catalysed by fructose-1,6-bisphosphatase II: glpX (GFS60_05050), glpX (GFS60_06554).
7. D-Fructose 6-phosphate + D-Glyceraldehyde 3-phosphate <=> D-Erythrose 4-phosphate + D-Xylulose 5-phosphate. Reaction R01067.
8. D-Erythrose 4-phosphate + Glycerone phosphate <=> Sedoheptulose 1,7-bisphosphate. Sedoheptulose 1,7-bisphosphate <=> Glycerone phosphate + D-Erythrose 4-phosphate (R01829, EC 4.1.2.13). Catalysed by fructose-bisphosphate aldolase, class II: fba.
9. From the product of step 7: D-Erythrose 4-phosphate + D-Fructose 6-phosphate <=> Sedoheptulose 7-phosphate + D-Glyceraldehyde 3-phosphate. Reaction R08575 (tal), as in step 7 of reaction sequence 10.
10. From the product of step 8: Sedoheptulose 1,7-bisphosphate <=> Sedoheptulose 7-phosphate. Reaction R01845.
11. Sedoheptulose 7-phosphate + D-Glyceraldehyde 3-phosphate <=> D-Ribose 5-phosphate + D-Xylulose 5-phosphate. Reaction R01641.
12. D-Ribose 5-phosphate <=> D-Ribulose 5-phosphate. Reaction R01056 (rpiB), as in step 5 of reaction sequence 10.
13. From the product of step 11: D-Xylulose 5-phosphate <=> D-Ribulose 5-phosphate. Reaction R01529.
14. D-Ribulose 5-phosphate <=> D-Ribulose 1,5-bisphosphate. Reaction R01523.

Reaction sequence 13 (genes listed for only part of it)
1. trans-Cinnamate <=> cis-3-(3-Carboxyethenyl)-3,5-cyclohexadiene-1,2-diol. trans-Cinnamate + Oxygen + NADH + H+ <=> cis-3-(3-Carboxyethenyl)-3,5-cyclohexadiene-1,2-diol + NAD+ (R06783, EC 1.14.12.19). Catalysed by 3-phenylpropionate/trans-cinnamate dioxygenase subunit alpha: bphA1a (GFS60_06787); 3-phenylpropionate/trans-cinnamate dioxygenase subunit beta: bphA2a (GFS60_06786); 3-phenylpropionate/trans-cinnamate dioxygenase ferredoxin component: hcaC (GFS60_04836), GFS60_05099, bphA3 (GFS60_06783).
2. cis-3-(3-Carboxyethenyl)-3,5-cyclohexadiene-1,2-diol <=> trans-2,3-Dihydroxycinnamate. Reaction R06785.
3. From the substrate of step 1: trans-Cinnamate => trans-3-Hydroxycinnamate. Reaction R06781.
4. trans-3-Hydroxycinnamate <=> trans-2,3-Dihydroxycinnamate. Reaction R06787.
5. trans-2,3-Dihydroxycinnamate <=> 2-Hydroxy-6-ketononatrienedioate. trans-2,3-Dihydroxycinnamate + Oxygen <=> 2-Hydroxy-6-ketononatrienedioate (R06788, EC 1.13.11.16). Catalysed by 2,3-dihydroxyphenylpropionate 1,2-dioxygenase: GFS60_06284.
6. 2-Hydroxy-6-ketononatrienedioate <=> 2-Hydroxy-2,4-pentadienoate. Reaction R06789.
7. 2-Hydroxy-2,4-pentadienoate <=> 4-Hydroxy-2-oxopentanoate. 2-Hydroxy-2,4-pentadienoate + H2O <=> 4-Hydroxy-2-oxopentanoate (R02601, EC 4.2.1.80). Catalysed by 2-keto-4-pentenoate hydratase: bphE (GFS60_00121).
8. 4-Hydroxy-2-oxopentanoate <=> Acetaldehyde. Acetaldehyde + Pyruvate <=> 4-Hydroxy-2-oxopentanoate (R00750, EC 4.1.3.39). Catalysed by 4-hydroxy 2-oxovalerate aldolase: bphF (GFS60_00123), bphF (GFS60_00863), bphF (GFS60_03723), bphF (GFS60_06254), bphF (GFS60_07511).
9. Acetaldehyde <=> Acetyl-CoA. Acetaldehyde + CoA + NAD+ <=> Acetyl-CoA + NADH + H+ (R00228, EC 1.2.1.10). Catalysed by acetaldehyde dehydrogenase: bphG (GFS60_00122), bphG (GFS60_00862), bphG (GFS60_03724), bphG (GFS60_06253), bphG (GFS60_07510).

Further reactions
  3-Hydroxypropionyl-CoA <=> Propenoyl-CoA. 3-Hydroxypropionyl-CoA <=> Propenoyl-CoA + H2O (R03045, EC 4.2.1.116, 4.2.1.17). Catalysed by enoyl-CoA hydratase: paaF (GFS60_00198), paaF (GFS60_02248); 3-hydroxyacyl-CoA dehydrogenase / enoyl-CoA hydratase / 3-hydroxybutyryl-CoA epimerase: fadB (GFS60_00601), fadB (GFS60_07227); 3-hydroxypropionyl-coenzyme A dehydratase: echA (GFS60_03543).
  (R)-Methylmalonyl-CoA <=> Succinyl-CoA (R00833, EC 5.4.99.2). Catalysed by methylmalonyl-CoA mutase: mutB (GFS60_03263), mutA (GFS60_03264); methylmalonyl-CoA mutase, C-terminal domain: GFS60_01057.
  Crotonoyl-CoA <=> (S)-3-Hydroxybutanoyl-CoA. (S)-3-Hydroxybutanoyl-CoA <=> Crotonoyl-CoA + H2O (R03026, EC 4.2.1.17). Catalysed by enoyl-CoA hydratase: paaF; 3-hydroxyacyl-CoA dehydrogenase / enoyl-CoA hydratase / 3-hydroxybutyryl-CoA epimerase: fadB.
  (S)-3-Hydroxybutanoyl-CoA <=> Acetoacetyl-CoA. (S)-3-Hydroxybutanoyl-CoA + NAD+ <=> Acetoacetyl-CoA + NADH + H+ (R01975, EC 1.1.1.35). Catalysed by 3-hydroxyacyl-CoA dehydrogenase / enoyl-CoA hydratase / 3-hydroxybutyryl-CoA epimerase: fadB.
  Acetoacetyl-CoA <=> Acetyl-CoA. 2 Acetyl-CoA <=> CoA + Acetoacetyl-CoA (R00238, EC 2.3.1.16, 2.3.1.9). Catalysed by acetyl-CoA C-acetyltransferase: GFS60_01071, fadA (GFS60_01343), fadA (GFS60_02000); acetyl-CoA acyltransferase: fadA (GFS60_01008), fadA (GFS60_05950), GFS60_06096, GFS60_07068.
  Catechol <=> 2-Hydroxymuconate semialdehyde. Catechol + Oxygen <=> 2-Hydroxymuconate semialdehyde (R00816, EC 1.13.11.2). Catalysed by catechol 2,3-dioxygenase: catE (GFS60_06292), catE (GFS60_07516).
  4-Methylcatechol <=> 2-Hydroxy-5-methyl-cis,cis-muconic semialdehyde. 4-Methylcatechol + Oxygen <=> 2-Hydroxy-5-methyl-cis,cis-muconic semialdehyde (R05295, EC 1.13.11.2). Catalysed by catechol 2,3-dioxygenase: catE.
  Isocitrate <=> Oxalosuccinate. Isocitrate + NADP+ <=> Oxalosuccinate + NADPH + H+ (R01899, EC 1.1.1.42). Catalysed by isocitrate dehydrogenase: icd.
  Oxalosuccinate <=> 2-Oxoglutarate. Oxalosuccinate <=> 2-Oxoglutarate + CO2 (R00268, EC 1.1.1.42). Catalysed by isocitrate dehydrogenase: icd.
  2-Oxoglutarate <=> L-Glutamate. L-Glutamate + NADP+ + H2O <=> 2-Oxoglutarate + Ammonia + NADPH + H+ (R00248, EC 1.4.1.13, 1.4.1.4). Catalysed by glutamate dehydrogenase (NADP+): gdhA (GFS60_02365); glutamate synthase (NADPH) small chain: gltD (GFS60_02761).
  Glutaryl-CoA <=> Crotonoyl-CoA. Glutaryl-CoA + Electron-transferring flavoprotein <=> Crotonoyl-CoA + Reduced electron-transferring flavoprotein + CO2 (R02488, EC 1.3.8.6). Catalysed by glutaryl-CoA dehydrogenase: gcdH (GFS60_04031).
  Glycine <=> L-Serine. 5,10-Methylenetetrahydrofolate + Glycine + H2O <=> Tetrahydrofolate + L-Serine (R00945, EC 2.1.2.1). Catalysed by glycine hydroxymethyltransferase: glyA (GFS60_04826), glyA (GFS60_05045).
  2-Phospho-D-glycerate <=> Phosphoenolpyruvate. 2-Phospho-D-glycerate <=> Phosphoenolpyruvate + H2O (R00658, EC 4.2.1.11). Catalysed by enolase 1/2/3: eno (GFS60_05009).
  5-Carboxy-2-pentenoyl-CoA <=> (3S)-3-Hydroxyadipyl-CoA. 5-Carboxy-2-pentenoyl-CoA + H2O <=> (3S)-3-Hydroxyadipyl-CoA (R06942, EC 4.2.1.17). Catalysed by enoyl-CoA hydratase: paaF; 3-hydroxyacyl-CoA dehydrogenase / enoyl-CoA hydratase / 3-hydroxybutyryl-CoA epimerase: fadB.
  (3S)-3-Hydroxyadipyl-CoA <=> 3-Oxoadipyl-CoA. (3S)-3-Hydroxyadipyl-CoA + NAD+ <=> 3-Oxoadipyl-CoA + NADH + H+ (R06941, EC 1.1.1.35). Catalysed by 3-hydroxyacyl-CoA dehydrogenase / enoyl-CoA hydratase / 3-hydroxybutyryl-CoA epimerase: fadB.
  3-Oxoadipyl-CoA <=> Succinyl-CoA. Succinyl-CoA + Acetyl-CoA <=> CoA + 3-Oxoadipyl-CoA (R00829, EC 2.3.1.16). Catalysed by acetyl-CoA acyltransferase: fadA, GFS60_06096, GFS60_07068.
  5,10-Methylenetetrahydrofolate <=> 5-Methyltetrahydrofolate. 5-Methyltetrahydrofolate + NAD+ <=> 5,10-Methylenetetrahydrofolate + NADH + H+ (R07168, EC 1.5.1.54). Catalysed by methylenetetrahydrofolate reductase (NADH): metF (GFS60_02660).
  (2S)-Lactyl-2-diphospho-5'-guanosine + 7,8-Didemethyl-8-hydroxy-5-deazariboflavin <=> Coenzyme F420-0. 7,8-Didemethyl-8-hydroxy-5-deazariboflavin + (2S)-Lactyl-2-diphospho-5'-guanosine <=> Coenzyme F420-0 + GMP (R09398, EC 2.7.8.28). Catalysed by LPPG:FO 2-phospho-L-lactate transferase: GFS60_05520.
  Coenzyme F420-0 <=> Coenzyme F420-1. Coenzyme F420-0 + GTP + L-Glutamate <=> Coenzyme F420-1 + GDP + Orthophosphate (R09399, EC 6.3.2.31). Catalysed by dehydro coenzyme F420 reductase / coenzyme F420-0:L-glutamate ligase / coenzyme F420-1:gamma-L-glutamate ligase: fbiB (GFS60_05519), fbiB (GFS60_06539).
  Coenzyme F420-1 <=> Coenzyme F420. Coenzyme F420-1 + GTP + L-Glutamate <=> Coenzyme F420 + GDP + Orthophosphate (R09400, EC 6.3.2.34). Catalysed by dehydro coenzyme F420 reductase / coenzyme F420-0:L-glutamate ligase / coenzyme F420-1:gamma-L-glutamate ligase: fbiB.
  (2R)-3-Sulfolactate <=> 3-Sulfopyruvate. (2R)-3-Sulfolactate + NAD+ <=> 3-Sulfopyruvate + NADH + H+ (R07136, EC 1.1.1.37). Catalysed by malate dehydrogenase: mdh.
  2-Hydroxycyclohexane-1-carbonyl-CoA <=> 2-Oxocyclohexane-1-carbonyl-CoA. 2-Hydroxycyclohexane-1-carbonyl-CoA + NAD+ <=> 2-Oxocyclohexane-1-carbonyl-CoA + NADH + H+ (R05582, EC 1.1.1.-). Catalysed by 2-hydroxycyclohexanecarboxyl-CoA dehydrogenase: GFS60_01118.
  3-Oxopropanoate <=> Acetyl-CoA. 3-Oxopropanoate + CoA + NAD+ <=> Acetyl-CoA + CO2 + NADH + H+ (R00705, EC 1.2.1.18, 1.2.1.27). Catalysed by malonate-semialdehyde dehydrogenase (acetylating) / methylmalonate-semialdehyde dehydrogenase: mmsA (GFS60_00145), mmsA (GFS60_02244).
  3-Oxopropanoate <=> Acetyl-CoA. 3-Oxopropanoate + CoA + NADP+ <=> Acetyl-CoA + CO2 + NADPH + H+ (R00706, EC 1.2.1.18). Catalysed by malonate-semialdehyde dehydrogenase (acetylating) / methylmalonate-semialdehyde dehydrogenase: mmsA.
  3-(Methylthio)propanoyl-CoA <=> 3-(Methylthio)acryloyl-CoA. 3-(Methylthio)propanoyl-CoA + Acceptor <=> 3-(Methylthio)acryloyl-CoA + Reduced acceptor (R11130, EC 1.3.99.41). Catalysed by 3-(methylsulfanyl)propanoyl-CoA dehydrogenase: acd (GFS60_04989).
  Toluene <=> Benzyl alcohol. Benzyl alcohol + 2 Oxidized ferredoxin + H2O <=> Toluene + Oxygen + 2 Reduced ferredoxin + 2 H+ (R02550, EC 1.14.13.-). Catalysed by toluene monooxygenase system protein A: tmoA (GFS60_06226); toluene monooxygenase system ferredoxin subunit: tmoC (GFS60_06224); toluene monooxygenase system protein E: tmoE (GFS60_06222).
  Ammonia <=> Hydroxylamine. Ammonia + Oxygen + Ubiquinol <=> Hydroxylamine + H2O + Ubiquinone (R00148, EC 1.14.99.39). Catalysed by methane/ammonia monooxygenase subunit C: pmoC (GFS60_07657).
  Nitrite <=> Ammonia. Ammonia + 3 NAD+ + 2 H2O <=> Nitrite + 3 NADH + 3 H+ (R00787, EC 1.7.1.4). Catalysed by nitrite reductase [NAD(P)H] large subunit: nirB (GFS60_02897).
  Nitrite <=> Ammonia. Ammonia + 3 NADP+ + 2 H2O <=> Nitrite + 3 NADPH + 3 H+ (R00789, EC 1.7.1.4). Catalysed by nitrite reductase [NAD(P)H] large subunit: nirB.
  Methane <=> Methanol. Methane + Oxygen + NADH + H+ <=> Methanol + NAD+ + H2O (R01142, EC 1.14.13.25). Catalysed by methane monooxygenase component C: mmoC (GFS60_07615).
  Methane <=> Methanol. Methane + Hydroquinone + Oxygen <=> Methanol + Quinone + H2O (R09518, EC 1.14.18.3). Catalysed by methane monooxygenase subunit A: pmoA (GFS60_07656); methane/ammonia monooxygenase subunit C: pmoC.
  Acetaldehyde <=> Acetate. Acetaldehyde + NAD+ + H2O <=> Acetate + NADH + H+ (R00710, EC 1.2.1.3). Catalysed by aldehyde dehydrogenase (NAD+): GFS60_04093, GFS60_06545.
  Acetaldehyde <=> Acetate. Acetaldehyde + NADP+ + H2O <=> Acetate + NADPH + H+ (R00711, EC 1.2.1.5, 1.2.1.-). Catalysed by aldehyde dehydrogenase (NAD(P)+): GFS60_02067; aldehyde dehydrogenase: aldA (GFS60_05294), aldA (GFS60_07594), aldA (GFS60_07618).
  Ethylene <=> Ethylene oxide. Ethylene + Oxygen + NADH + H+ <=> Ethylene oxide + NAD+ + H2O (R05444, EC 1.14.13.69). Catalysed by alkene monooxygenase coupling protein: mmoB (GFS60_07575).
  Glycolate <=> Glyoxylate. Glycolate + Oxygen <=> Glyoxylate + Hydrogen peroxide (R00475, EC 1.1.3.15). Catalysed by glycolate dehydrogenase FAD-linked subunit: glcD (GFS60_00933), glcD (GFS60_02210).
  Glycolate <=> Glyoxylate. Glycolate + Acceptor <=> Glyoxylate + Reduced acceptor (R00476, EC 1.1.99.14). Catalysed by glycolate dehydrogenase FAD-linked subunit: glcD.
  Fumarate + Acetoacetate <=> 4-Fumarylacetoacetate. Acetoacetate + Fumarate <=> 4-Fumarylacetoacetate + H2O (R01364, EC 3.7.1.2). Catalysed by fumarylacetoacetase: fahA (GFS60_04026).
  Pyruvate <=> Phosphoenolpyruvate. ATP + Pyruvate <=> ADP + Phosphoenolpyruvate (R00200, EC 2.7.1.40). Catalysed by pyruvate kinase: pyk (GFS60_02762).
  Enolpyruvoyl-2-diphospho-5'-guanosine + 7,8-Didemethyl-8-hydroxy-5-deazariboflavin <=> Dehydro coenzyme F420-0. Enolpyruvoyl-2-diphospho-5'-guanosine + 7,8-Didemethyl-8-hydroxy-5-deazariboflavin <=> GMP + Dehydro coenzyme F420-0 (R12648, EC 2.7.8.28). Catalysed by LPPG:FO 2-phospho-L-lactate transferase: GFS60_05520.
  Dehydro coenzyme F420-0 <=> Coenzyme F420-0. Coenzyme F420-0 + FMN <=> Dehydro coenzyme F420-0 + Reduced FMN (R12720, EC 1.3.8.17). Catalysed by dehydro coenzyme F420 reductase / coenzyme F420-0:L-glutamate ligase / coenzyme F420-1:gamma-L-glutamate ligase: fbiB.
  Pyruvate <=> Acetyl-CoA. Pyruvate + CoA + NAD+ <=> Acetyl-CoA + CO2 + NADH + H+ (R00209, EC 1.2.1.104). Catalysed by pyruvate dehydrogenase E1 component: aceE (GFS60_02567); dihydrolipoyl dehydrogenase: lpd (GFS60_01613), lpd (GFS60_01976), lpd (GFS60_03504), lpd (GFS60_03583); pyruvate dehydrogenase E2 component (dihydrolipoyllysine-residue acetyltransferase): pdhC (GFS60_03584).
  Pyruvate + Succinate semialdehyde <=> 2,4-Dihydroxyhept-2-enedioate. Succinate semialdehyde + Pyruvate <=> 2,4-Dihydroxyhept-2-enedioate (R01647, EC 4.1.2.52). Catalysed by 4-hydroxy-2-oxoheptanedioate aldolase: bphF (GFS60_07477).
  4-Methylcatechol <=> 3-Methyl-cis,cis-hexadienedioate. 4-Methylcatechol + Oxygen <=> 3-Methyl-cis,cis-hexadienedioate (R05299, EC 1.13.11.1). Catalysed by catechol 1,2-dioxygenase: catA.
  3-Methyl-cis,cis-hexadienedioate <=> 3-Methylmuconolactone (R09229, EC 5.5.1.1). Catalysed by muconate cycloisomerase: catB.
  Oxaloacetate <=> Phosphoenolpyruvate. GTP + Oxaloacetate <=> GDP + Phosphoenolpyruvate + CO2 (R00431, EC 4.1.1.32). Catalysed by phosphoenolpyruvate carboxykinase (GTP): pckG (GFS60_04291), pckG (GFS60_07730).
  Oxaloacetate <=> Phosphoenolpyruvate. ITP + Oxaloacetate <=> IDP + Phosphoenolpyruvate + CO2 (R00726, EC 4.1.1.32). Catalysed by phosphoenolpyruvate carboxykinase (GTP): pckG.
  Adipyl-CoA <=> 5-Carboxy-2-pentenoyl-CoA. Adipyl-CoA + FAD <=> 5-Carboxy-2-pentenoyl-CoA + FADH2 (R06943, EC 1.3.99.-). Catalysed by acyl-CoA dehydrogenase: fadE (GFS60_04043).
  L-Glutamate <=> L-Glutamine. 2 L-Glutamate + NADP+ <=> L-Glutamine + 2-Oxoglutarate + NADPH + H+ (R00114, EC 1.4.1.13). Catalysed by glutamate synthase (NADPH) small chain: gltD.
  2-Oxoglutarate <=> Succinyl-CoA. 2-Oxoglutarate + CoA + NAD+ <=> Succinyl-CoA + CO2 + NADH + H+ (R08549, EC 1.2.1.105). Catalysed by dihydrolipoyl dehydrogenase: lpd; multifunctional 2-oxoglutarate metabolism enzyme: sucA (GFS60_05223).
  L-Glutamate <=> L-Glutamyl-tRNA(Glu). tRNA(Glu) + L-Glutamate + ATP <=> L-Glutamyl-tRNA(Glu) + Diphosphate + AMP (R05578, EC 6.1.1.17). Catalysed by glutamyl-tRNA synthetase: gluQ (GFS60_00569), gltX (GFS60_05703).
  L-Glutamyl-tRNA(Glu) <=> (S)-4-Amino-5-oxopentanoate. L-Glutamyl-tRNA(Glu) + NADPH + H+ <=> (S)-4-Amino-5-oxopentanoate + tRNA(Glu) + NADP+ (R04109, EC 1.2.1.70). Catalysed by glutamyl-tRNA reductase: hemA (GFS60_01693).
  5-Aminolevulinate <=> Porphobilinogen. 2 5-Aminolevulinate <=> Porphobilinogen + 2 H2O (R00036, EC 4.2.1.24). Catalysed by porphobilinogen synthase: hemD (GFS60_01696).
  Porphobilinogen <=> Hydroxymethylbilane. 4 Porphobilinogen + H2O <=> Hydroxymethylbilane + 4 Ammonia (R00084, EC 2.5.1.61). Catalysed by hydroxymethylbilane synthase: hemC (GFS60_01694).
  Hydroxymethylbilane <=> Uroporphyrinogen III. Hydroxymethylbilane <=> Uroporphyrinogen III + H2O (R03165, EC 4.2.1.75). Catalysed by uroporphyrinogen III methyltransferase / synthase: hemD (GFS60_01695).
  Uroporphyrinogen III <=> Precorrin 2. 2 S-Adenosyl-L-methionine + Uroporphyrinogen III <=> 2 S-Adenosyl-L-homocysteine + Precorrin 2 (R03194, EC 2.1.1.107). Catalysed by uroporphyrin-III C-methyltransferase / precorrin-2 dehydrogenase / sirohydrochlorin ferrochelatase: cysG (GFS60_05797); uroporphyrinogen III methyltransferase / synthase: hemD.
  Precorrin 2 <=> Sirohydrochlorin. Precorrin 2 + NAD+ <=> Sirohydrochlorin + NADH + H+ (R03947, EC 1.3.1.76). Catalysed by uroporphyrin-III C-methyltransferase / precorrin-2 dehydrogenase / sirohydrochlorin ferrochelatase: cysG.
  Isocitrate <=> Glyoxylate. Isocitrate <=> Succinate + Glyoxylate (R00479, EC 4.1.3.1). Catalysed by isocitrate/methylisocitrate lyase: aceA (GFS60_01628).
  D-Fructose 6-phosphate <=> D-Erythrose 4-phosphate. D-Fructose 6-phosphate + Orthophosphate <=> Acetyl phosphate + D-Erythrose 4-phosphate + H2O (R00761, EC 4.1.2.22). Catalysed by xylulose-5-phosphate/fructose-6-phosphate phosphoketolase: xfp (GFS60_02281), xfp (GFS60_07911).

This pathway is Microbial metabolism in diverse environments - Rhodococcus sp. WAY2.
KEGG pathway rhwy01120
Class: Pathway map
